humanGEM (SysBioChalmers/EnzymeConstrained_humanModels): Bile acid biosynthesis (part 1 of 2)
Organism: Homo sapiens
243 reactions and 107 genes.

1. HMR_1581, EC 1.14.13.17
   cholesterol + H+ + NADPH + O2 -> 7alpha-hydroxycholesterol + H2O + NADP+  (endoplasmic reticulum)
   Genes: CYP7A1
   Evidence: PMID 1591235, 2106520, 7288293

2. HMR_1584, EC 1.1.1.181
   7alpha-hydroxycholesterol + NAD+ -> 7alpha-hydroxycholest-4-en-3-one + H+ + NADH  (endoplasmic reticulum)
   Genes: HSD3B7

3. HMR_1589, EC 1.14.13.95
   7alpha-hydroxycholest-4-en-3-one + H+ + NADPH + O2 -> 7alpha,12alpha-dihydroxycholest-4-en-3-one + H2O + NADP+  (endoplasmic reticulum)
   Genes: CYP8B1
   Evidence: PMID 1591235, 6806291

4. Active Transport (r1025)
   7alpha,12alpha-dihydroxycholest-4-en-3-one [endoplasmic reticulum] + ATP [endoplasmic reticulum] + H2O [endoplasmic reticulum] -> 7alpha,12alpha-dihydroxycholest-4-en-3-one [cytosol] + ADP [endoplasmic reticulum] + H+ [endoplasmic reticulum] + Pi [endoplasmic reticulum]
   Evidence: PMID 12543708

5. HMR_1595, EC 1.3.1.3, 1.3.99.6
   7alpha,12alpha-dihydroxycholest-4-en-3-one + H+ + NADPH -> 7alpha,12alpha-dihydroxy-5beta-cholestan-3-one + NADP+  (cytosol)
   Genes: AKR1D1
   Evidence: PMID 7508385

6. HMR_1598, EC 1.1.1.50
   7alpha,12alpha-dihydroxy-5beta-cholestan-3-one + H+ + NADH -> 5beta-cholestan-3alpha,7alpha,12alpha-triol + NAD+  (cytosol)
   Genes: AKR1C4
   Evidence: PMID 1591235, 3459552

7. HMR_1604, EC 1.14.13.15
   5beta-cholestan-3alpha,7alpha,12alpha-triol + H+ + NADPH + O2 -> 5beta-cholestane-3alpha,7alpha,12alpha,26-tetrol + H2O + NADP+  (cytosol)
   Genes: CYP27A1
   Evidence: PMID 1591235, 271969, 4026854, 7077149

8. HMR_1608, EC 1.14.13.15
   5beta-cholestane-3alpha,7alpha,12alpha,26-tetrol + NAD+ -> 3alpha,7alpha,12alpha-trihydroxy-5beta-cholestan-26-al + H+ + NADH  (cytosol)
   Genes: CYP27A1
   Evidence: PMID 1591235, 6338006

9. HMR_1611, EC 1.14.13.15
   3alpha,7alpha,12alpha-trihydroxy-5beta-cholestan-26-al + H2O + NAD+ -> 3alpha,7alpha,12alpha-trihydroxy-5beta-cholestanate + 2 H+ + NADH  (cytosol)
   Genes: CYP27A1
   Evidence: PMID 1591235, 5723340, 5914340

10. Cholate Coenzyme A Ligase (HMR_1627), EC 6.2.1.7
   3alpha,7alpha,12alpha-trihydroxy-5beta-cholestanate + ATP + CoA -> 25(R)THCA-CoA + AMP + PPi  (cytosol)
   Genes: SLC27A5 or SLC27A2
   Evidence: PMID 10479480, 10749848, 11980911

11. RE2626 (RE2626C)
   H2O + NADP+ + 3alpha,7alpha,12alpha-trihydroxy-5beta-cholestan-27-al <-> 3alpha,7alpha,12alpha-trihydroxy-5beta-cholestanate + 2 H+ + NADPH  (cytosol)
   Evidence: PMID 9210654, 9660774

12. Aldehyde Dehydrogenase (NAD+) (RE3346C), EC 1.2.1.3
   3alpha,7alpha,12alpha-trihydroxy-5beta-cholestanate + 2 H+ + NADH <-> H2O + NAD+ + 3alpha,7alpha,12alpha-trihydroxy-5beta-cholestan-27-al  (cytosol)
   Genes: ALDH3A1 or ALDH9A1
   Evidence: PMID 1591235

13. RE3252 (RE3252C)
   5beta-cholestane-3alpha,7alpha,12alpha,27,27-pentaol <-> H2O + 3alpha,7alpha,12alpha-trihydroxy-5beta-cholestan-27-al  (cytosol)
   Evidence: PMID 9210654, 9660774

14. HMR_1803, EC 1.14.13.15
   3alpha,7alpha,12alpha-trihydroxy-5beta-cholestan-26-al + H+ + NADH <-> 5beta-cholestane-3alpha,7alpha,12alpha,27-tetraol + NAD+  (cytosol)
   Genes: CYP27A1
   Evidence: PMID 9660774

15. HMR_1804, EC 1.14.13.-
   5beta-cholestane-3alpha,7alpha,12alpha,27-tetraol + H+ + NADPH + O2 -> 5beta-cholestane-3alpha,7alpha,12alpha,27,27-pentaol + H2O + NADP+  (cytosol)
   Genes: CYP2E1 or CYP27A1
   Evidence: PMID 9210654, 9660774

16. RE3251 (RE3251C)
   5beta-cholestane-3alpha,7alpha,12alpha,26-tetrol + H+ + NADPH + O2 -> 5beta-cholestane-3alpha,7alpha,12alpha,27,27-pentaol + H2O + NADP+  (cytosol)
   Evidence: PMID 9210654, 9660774

17. Quinine 3-Monooxygenase (RE1806C), EC 1.14.13.67
   5beta-cholestan-3alpha,7alpha,12alpha-triol + H+ + NADPH + O2 -> H2O + NADP+ + 5beta-cholestane-3alpha,7alpha,12alpha,25-tetrol  (cytosol)
   Evidence: PMID 10706592, 11454857, 9931427

18. Quinine 3-Monooxygenase (RE1809C), EC 1.14.13.67
   H+ + NADPH + O2 + 5beta-cholestane-3alpha,7alpha,12alpha,25-tetrol -> H2O + NADP+ + 5beta-cholestane-3alpha,7alpha,12alpha,23,25-pentol  (cytosol)
   Evidence: PMID 10706592, 11454857, 9931427

19. Quinine 3-Monooxygenase (RE1811C), EC 1.14.13.67
   H+ + NADPH + O2 + 5beta-cholestane-3alpha,7alpha,12alpha,25-tetrol -> H2O + NADP+ + 5beta-cholestane-3alpha,7alpha,12alpha,24r,25-pentol  (cytosol)
   Evidence: PMID 10706592, 11454857, 9931427

20. Quinine 3-Monooxygenase (RE1812C), EC 1.14.13.67
   H+ + NADPH + O2 + 5beta-cholestane-3alpha,7alpha,12alpha,25-tetrol -> H2O + NADP+ + 5beta-cholestane-3alpha,7alpha,12alpha,25,27-pentol  (cytosol)
   Evidence: PMID 10706592, 11454857, 9931427

21. HMR_1599, EC 1.1.1.50, 1.1.1.213
   7alpha,12alpha-dihydroxy-5beta-cholestan-3-one + H+ + NADPH -> 5beta-cholestan-3alpha,7alpha,12alpha-triol + NADP+  (cytosol)
   Genes: AKR1C2 or AKR1C1 or AKR1C3 or AKR1C4
   Evidence: PMID 1591235, 3459552

22. HMR_1590, EC 1.14.13.95
   7alpha-hydroxycholest-4-en-3-one + H+ + NADH + O2 -> 7alpha,12alpha-dihydroxycholest-4-en-3-one + H2O + NAD+  (endoplasmic reticulum)
   Genes: CYP8B1

23. Cholest-5-Ene-3Beta, 7Alpha-Diol:NAD+ 3-Oxidoreductase Bile Acid Biosynthesis (r0672), EC 1.1.1.181
   25-hydroxycholesterol + NADP+ <-> 7alpha-hydroxycholest-4-en-3-one + H+ + NADPH  (endoplasmic reticulum)
   Genes: HSD3B7
   Evidence: PMID 12679481

24. HMR_1585, EC 1.1.1.181
   7alpha-hydroxycholesterol + NADP+ -> 7alpha-hydroxycholest-4-en-3-one + H+ + NADPH  (endoplasmic reticulum)
   Genes: HSD3B7
   Evidence: PMID 12679481

25. HMR_1605, EC 1.14.13.15
   5beta-cholestan-3alpha,7alpha,12alpha-triol + H+ + NADPH + O2 -> 5beta-cholestane-3alpha,7alpha,12alpha,26-tetrol + H2O + NADP+  (mitochondria)
   Genes: CYP27A1
   Evidence: PMID 1708392, 2019602, 9660774

26. HMR_1609, EC 1.14.13.15
   5beta-cholestane-3alpha,7alpha,12alpha,26-tetrol + NAD+ -> 3alpha,7alpha,12alpha-trihydroxy-5beta-cholestan-26-al + H+ + NADH  (mitochondria)
   Genes: CYP27A1

27. HMR_1613, EC 1.14.13.15
   3alpha,7alpha,12alpha-trihydroxy-5beta-cholestan-26-al + NADH + O2 -> 3alpha,7alpha,12alpha-trihydroxy-5beta-cholestanate + H2O + NAD+  (mitochondria)
   Genes: CYP27A1

28. RE2626M
   3alpha,7alpha,12alpha-trihydroxy-5beta-cholestan-27-al + H2O + NADP+ <-> 3alpha,7alpha,12alpha-trihydroxy-5beta-cholestanate + 2 H+ + NADPH  (mitochondria)
   Genes: CYP27A1
   Evidence: PMID 9210654, 9660774

29. Aldehyde Dehydrogenase (NAD+) (RE3346M), EC 1.2.1.3
   3alpha,7alpha,12alpha-trihydroxy-5beta-cholestanate + 2 H+ + NADH -> 3alpha,7alpha,12alpha-trihydroxy-5beta-cholestan-27-al + H2O + NAD+  (mitochondria)
   Genes: ALDH2 or ALDH1B1 or ALDH7A1
   Evidence: PMID 1591235

30. HMR_1806, EC 1.14.13.15
   3alpha,7alpha,12alpha-trihydroxy-5beta-cholestan-27-al + H+ + NADH <-> 5beta-cholestane-3alpha,7alpha,12alpha,27-tetraol + NAD+  (mitochondria)
   Genes: CYP27A1
   Evidence: PMID 9660774

31. HMR_1802, EC 1.14.13.-
   5beta-cholestan-3alpha,7alpha,12alpha-triol + H+ + NADPH + O2 <-> 5beta-cholestane-3alpha,7alpha,12alpha,27-tetraol + H2O + NADP+  (mitochondria)
   Genes: CYP2E1 or CYP27A1
   Evidence: PMID 9660774, 9210654

32. HMR_1805, EC 1.14.13.-
   5beta-cholestane-3alpha,7alpha,12alpha,27-tetraol + H+ + NADPH + O2 -> 5beta-cholestane-3alpha,7alpha,12alpha,27,27-pentaol + H2O + NADP+  (mitochondria)
   Genes: CYP2E1 or CYP27A1
   Evidence: PMID 9210654, 9660774

33. Cholestanetriol 26-Monooxygenase (HMR_1807), EC 1.14.13.15
   3alpha,7alpha,12alpha-trihydroxy-5beta-cholestan-27-al + H2O <-> 5beta-cholestane-3alpha,7alpha,12alpha,27,27-pentaol  (mitochondria)
   Genes: CYP27A1
   Evidence: PMID 9210654, 9660774

34. RE2625M, EC 1.14.13.67
   5beta-cholestane-3alpha,7alpha,12alpha,26-tetrol + NAD+ <-> 3alpha,7alpha,12alpha-trihydroxy-5beta-cholestan-27-al + H+ + NADH  (mitochondria)
   Genes: CYP27A1
   Evidence: PMID 9660774

35. HMR_1614, EC 1.14.13.15
   3alpha,7alpha,12alpha-trihydroxy-5beta-cholestan-26-al + NADPH + O2 -> 3alpha,7alpha,12alpha-trihydroxy-5beta-cholestanate + H2O + NADP+  (mitochondria)
   Genes: CYP27A1
   Evidence: PMID 1708392, 9660774

36. HMR_1610, EC 1.14.13.15
   5beta-cholestane-3alpha,7alpha,12alpha,26-tetrol + NADP+ -> 3alpha,7alpha,12alpha-trihydroxy-5beta-cholestan-26-al + H+ + NADPH  (mitochondria)
   Genes: CYP27A1
   Evidence: PMID 1708392, 9660774

37. RE3251 (RE3251M)
   5beta-cholestane-3alpha,7alpha,12alpha,26-tetrol + H+ + NADPH + O2 -> 5beta-cholestane-3alpha,7alpha,12alpha,27,27-pentaol + H2O + NADP+  (mitochondria)
   Genes: CYP27A1
   Evidence: PMID 9210654, 9660774

38. HMR_1624, EC 6.2.1.7
   3alpha,7alpha,12alpha-trihydroxy-5beta-cholestanate + ATP + CoA -> 25(R)THCA-CoA + AMP + PPi  (endoplasmic reticulum)
   Genes: SLC27A5 or SLC27A2
   Evidence: PMID 10198260, 3183523, 8301225

39. Alpha-Methylacyl Coenzyme A Racemase (AMACRr), EC 5.1.99.4
   25(R)THCA-CoA -> 25(S)THCA-CoA  (endoplasmic reticulum)
   Genes: AMACR

40. HMR_1625, EC 6.2.1.7
   3alpha,7alpha,12alpha-trihydroxy-5beta-cholestanate + ATP + CoA -> 25(R)THCA-CoA + AMP + PPi  (peroxisome)
   Genes: SLC27A5 or SLC27A2

41. HMR_1632, EC 5.1.99.4
   25(R)THCA-CoA -> 25(S)THCA-CoA  (peroxisome)
   Genes: AMACR
   Evidence: PMID 11864182, 11060344, 10709654

42. HMR_1638, EC 1.3.3.6, 1.17.99.-
   25(S)THCA-CoA + FADH2 + O2 -> 3alpha,7alpha,12alpha-trihydroxy-5beta-cholest-24-enoyl-CoA + FAD + 2 H2O  (peroxisome)
   Genes: ACOX3 or ACOX1

43. HMR_1642, EC 4.2.1.107
   3alpha,7alpha,12alpha-trihydroxy-5beta-cholest-24-enoyl-CoA + H2O -> (24R,25R)3alpha,7alpha,12alpha,24-tetrahydroxy-5beta-cholestanoyl-CoA  (peroxisome)
   Genes: ACAA1 and EHHADH and HSD17B4
   Evidence: PMID 8902629

44. HMR_1646, EC 1.1.1.35, 1.1.1.211
   (24R,25R)3alpha,7alpha,12alpha,24-tetrahydroxy-5beta-cholestanoyl-CoA + NAD+ -> 3alpha,7alpha,12alpha-trihydroxy-5beta-24-oxocholestanoyl-CoA + H+ + NADH  (peroxisome)
   Genes: ACAA1 and EHHADH and HSD17B4
   Evidence: PMID 11330072

45. HMR_1652, EC 2.3.1.176, 2.3.1.16
   3alpha,7alpha,12alpha-trihydroxy-5beta-24-oxocholestanoyl-CoA + CoA -> choloyl-CoA + propanoyl-CoA  (peroxisome)
   Genes: ACAA1 or SCP2 or MYO5B
   Evidence: PMID 1121274, 11356164, 6378901

46. HMR_1663, EC 3.1.2.27
   choloyl-CoA + H2O -> cholate + CoA + H+  (peroxisome)
   Genes: ACOT8
   Evidence: PMID 11454857, 10944470, 10817395, 11673457

47. HMR_1667, EC 2.3.1.65
   choloyl-CoA + taurine -> CoA + taurocholate  (peroxisome)
   Genes: BAAT or ENSG00000276559
   Evidence: PMID 10884298, 12239217, 12543708, 15026425, 3741411, 6884990

48. Bile Acid Coenzyme A: Amino Acid N-Acyltransferase (BAAT1x), EC 2.3.1.65
   choloyl-CoA + glycine -> CoA + glycocholate  (peroxisome)
   Genes: BAAT or ENSG00000276559

49. Propanoyl Coenzyme A:Acetyl Coenzyme A C-Acyltransferase Bile Acid Biosynthesis (r0698), EC 2.3.1.16
   chenodeoxycholoyl-CoA + 4 H+ + propanoyl-CoA -> 25(R)DHCA-CoA + CoA + H2O  (peroxisome)
   Genes: (HADHB and ACAA2) or (ACAA1 and HADHB)
   Evidence: PMID 1121274, 12543708, 3746130, 6378901 Closed in the default model.

50. HMR_1703, EC 5.1.99.4
   25(R)DHCA-CoA <-> 25(S)DHCA-CoA  (peroxisome)
   Genes: AMACR
   Evidence: PMID 7649182, 11060344, 10655068

51. HMR_1704, EC 1.17.99.3
   25(S)DHCA-CoA + O2 -> 3alpha,7alpha-dihydroxy-5beta-cholest-24-enoyl-CoA + H2O2  (peroxisome)
   Genes: ACOX2
   Evidence: PMID 8943006, 8387517

52. 3Alpha, 7Alpha, 12Alpha-Trihydroxy-5Beta-Cholest-24-Enoyl Coenzyme A Hydratase (HMR_1706), EC 4.2.1.107
   3alpha,7alpha-dihydroxy-5beta-cholest-24-enoyl-CoA + H2O -> (24R,25R)3alpha,7alpha,24-trihydroxy-5beta-cholestanoyl-CoA  (peroxisome)
   Genes: ACAA1 and EHHADH and HSD17B4
   Evidence: PMID 8902629

53. HMR_1708, EC 4.2.1.107
   (24R,25R)3alpha,7alpha,24-trihydroxy-5beta-cholestanoyl-CoA + NAD+ -> 3alpha,7alpha-dihydroxy-24-oxo-5beta-cholestanoyl coa + H+ + NADH  (peroxisome)
   Genes: ACAA1 and EHHADH and HSD17B4
   Evidence: PMID 8902629

54. HMR_1710, EC 2.3.1.176, 2.3.1.154
   3alpha,7alpha-dihydroxy-24-oxo-5beta-cholestanoyl coa + CoA -> chenodeoxycholoyl-CoA + propanoyl-CoA  (peroxisome)
   Genes: ACAA1 or SCP2 or MYO5B
   Evidence: PMID 1703300, 10706581

55. HMR_1716, EC 3.1.2.2
   chenodeoxycholoyl-CoA + H2O -> chenodiol + CoA + H+  (peroxisome)
   Genes: ACOT7 or ACOT2 or BAAT or ACOT4 or ACOT1 or ACOT6 or ENSG00000276559
   Evidence: PMID 11673457, 11454857, 10944470, 10817395

56. HMR_1720, EC 2.3.1.65
   chenodeoxycholoyl-CoA + taurine -> CoA + taurochenodeoxycholate  (peroxisome)
   Genes: BAAT or ENSG00000276559
   Evidence: PMID 12810727, 6884990

57. Bile Acid Coenzyme A: Amino Acid N-Acyltransferase (BAAT4x), EC 2.3.1.65
   chenodeoxycholoyl-CoA + glycine -> CoA + glycochenodeoxycholate  (peroxisome)
   Genes: BAAT or ENSG00000276559

58. Hydroxysteroid (17-Beta) Dehydrogenase 4 (HSD17B42x)
   (24R,25R)3alpha,7alpha,24-trihydroxy-5beta-cholestanoyl-CoA + 2 H+ + 2 NADPH + O2 -> 3alpha,7alpha-dihydroxy-5beta-cholest-24-enoyl-CoA + 3 H2O + 2 NADP+  (peroxisome)
   Genes: HSD17B4

59. Acyl-Coenzyme A Oxidase 2, Branched Chain (ACOX22x), EC 1.3.3.6
   3alpha,7alpha-dihydroxy-5beta-cholest-24-enoyl-CoA + FADH2 + 0.5 O2 -> (24R,25R)3alpha,7alpha,24-trihydroxy-5beta-cholestanoyl-CoA + FAD  (peroxisome)
   Genes: ACOX2
   Evidence: PMID 11181649

60. Peroxisomal Thiolase 2 (SCP2x), EC 2.7.7.4
   7 3alpha,7alpha-dihydroxy-5beta-cholest-24-enoyl-CoA + 3 CO2 + 8 CoA + 2 H2O -> 8 propanoyl-CoA + 7 Chenodeoxyglycocholoyl Coenzyme A  (peroxisome)
   Genes: SCP2
   Evidence: PMID 1703300

61. Bile Acid Coenzyme A: Amino Acid N-Acyltransferase (BAAT3x), EC 2.3.1.65
   glycine + Chenodeoxyglycocholoyl Coenzyme A -> CoA + glycochenodeoxycholate  (peroxisome)
   Genes: BAAT or ENSG00000276559

62. Alpha-Methylacyl Coenzyme A Racemase (Reductase) (AMACR2p), EC 5.1.99.4
   25(R)DHCA-CoA + 0.5 O2 -> 3alpha,7alpha-dihydroxy-5beta-cholest-24-enoyl-CoA + H2O  (peroxisome)
   Genes: AMACR

63. Propionyl Coenzyme A C2-Trimethyltridecanoyltransferase (RE1836X), EC 2.3.1.154
   25(R)DHCA-CoA + CoA + O2 -> chenodeoxycholoyl-CoA + H2O + propanoyl-CoA  (peroxisome)
   Genes: SCP2
   Evidence: PMID 10706581

64. Hydroxysteroid (17-Beta) Dehydrogenase 4 (HSD17B4x), EC 3.10.1.1
   3alpha,7alpha,12alpha-trihydroxy-5beta-cholest-24-enoyl-CoA + H+ + NADPH + O2 -> 3alpha,7alpha,12alpha-trihydroxy-5beta-24-oxocholestanoyl-CoA + H2O + NADP+  (peroxisome)
   Genes: HSD17B4

65. HMR_1639, EC 1.3.3.6, 1.17.99.-
   25(S)THCA-CoA + O2 -> 3alpha,7alpha,12alpha-trihydroxy-5beta-cholest-24-enoyl-CoA + H2O2  (peroxisome)
   Genes: ACOX3 or ACOX1
   Evidence: PMID 11356170, 8943006

66. Alpha-Methylacyl Coenzyme A Racemase (HMR_1635), EC 5.1.99.4
   25(R)THCA-CoA -> 25(S)THCA-CoA  (mitochondria)
   Genes: AMACR
   Evidence: PMID 11864182, 11060344, 10709654

67. Acyl Coenzyme A Oxidase (HMR_1637), EC 1.3.3.6, 1.17.99.-
   25(S)THCA-CoA + O2 -> 3alpha,7alpha,12alpha-trihydroxy-5beta-cholest-24-enoyl-CoA + H2O2  (mitochondria)
   Genes: ACOX3 or ACOX1
   Evidence: PMID 10709654

68. Propanoyl Coenzyme A C-Acyltransferase (HMR_1653), EC 2.3.1.176, 2.3.1.16
   3alpha,7alpha,12alpha-trihydroxy-5beta-24-oxocholestanoyl-CoA + CoA -> choloyl-CoA + propanoyl-CoA  (mitochondria)
   Genes: ACAA1 or SCP2 or MYO5B
   Evidence: PMID 1121274, 11356164, 6378901

69. HMR_1662, EC 3.1.2.27
   choloyl-CoA + H2O -> cholate + CoA + H+  (mitochondria)
   Genes: ACOT8
   Evidence: PMID 11454857, 10944470, 10817395, 11673457

70. HMR_3799, EC 3.1.2.2
   H2O + propanoyl-CoA -> CoA + H+ + propanoate  (mitochondria)
   Genes: ACOT7 or ACOT2 or BAAT or ACOT4 or ACOT1 or ACOT6 or ENSG00000276559
   Evidence: PMID 11013297

71. Propionyl Coenzyme A C2-Trimethyltridecanoyltransferase (RE1836M), EC 2.3.1.154
   CoA + O2 + 25(R)DHCA-CoA <-> H2O + propanoyl-CoA + chenodeoxycholoyl-CoA  (mitochondria)
   Genes: SCP2
   Evidence: PMID 10706581

72. Palmitoyl Coenzyme A Hydrolase (RE1835M), EC 3.1.2.2
   H2O + chenodeoxycholoyl-CoA <-> CoA + H+ + Chenodeoxycholate  (mitochondria)
   Genes: ACOT7 or ACOT2
   Evidence: PMID 10817395, 10944470, 11454857, 11673457

73. HMR_1659
   ATP [cytosol] + choloyl-CoA [cytosol] + H2O [cytosol] -> ADP [cytosol] + choloyl-CoA [peroxisome] + Pi [cytosol]
   Genes: IDH3G or PDZD4 or ABCD1 or SLC6A8 or PNCK or DUSP9 or SSR4 or SRPK3 or BCAP31 or PLXNB3 or L1CAM
   Evidence: PMID 18619829

74. HMR_1660, EC 3.1.2.27
   choloyl-CoA + H2O -> cholate + CoA + H+  (cytosol)
   Genes: ACOT8
   Evidence: PMID 10884298

75. HMR_1830, EC 1.14.13.17
   cholate + H2O + NADP+ -> 3alpha,12alpha-dihydroxy-5beta-cholanate + H+ + NADPH + O2  (cytosol)
   Genes: CYP7A1
   Evidence: PMID 12393855, 11344576

76. HMR_1832, EC 6.2.1.7
   3alpha,12alpha-dihydroxy-5beta-cholanate + ATP + CoA <-> AMP + deoxycholoyl-CoA + PPi  (cytosol)
   Genes: SLC27A5 or SLC27A2
   Evidence: PMID 6639941

77. HMR_1835, EC 2.3.1.65
   CoA + H+ + taurodeoxycholate <-> deoxycholoyl-CoA + taurine  (cytosol)
   Genes: BAAT or ENSG00000276559
   Evidence: PMID 11980911, 10884298

78. HMR_1668, EC 2.3.1.65
   choloyl-CoA + taurine -> CoA + taurocholate  (cytosol)
   Genes: BAAT or ENSG00000276559
   Evidence: PMID 10884298, 12239217, 12543708, 15026425, 3741411, 6884990

79. Taurocholic acid sulfotransferase (TCASULT), EC 2.8.2.14
   PAPS + taurocholate -> H+ + PAP + Taurocholic acid 3-sulfate  (cytosol)
   Genes: SULT2A1
   Evidence: PMID 16949895, 19131563, 25210150

80. HMR_1843, EC 2.8.2.14
   PAPS + taurolithocholate <-> PAP + sulfotaurolithocholate  (cytosol)
   Genes: SULT2A1

81. HMR_1723, EC 2.3.1.65
   chenodeoxycholoyl-CoA + taurine -> CoA + taurochenodeoxycholate  (cytosol)
   Genes: BAAT or ENSG00000276559
   Evidence: PMID 12810727, 6884990

82. Taurochenodeoxycholic acid 6alpha-hydroxylase (TCDCA6AH), EC 1.14.13.97
   NADPH + O2 + taurochenodeoxycholate -> H2O + NADP+ + Taurohyocholic acid; N-(3alpha,6alpha,7alpha-Trihydroxy-5beta-cholan-24-oyl)taurine  (cytosol)
   Genes: CYP3A4
   Evidence: PMID 10216279, 17263554

83. Taurochenodeoxycholic acid sulfotransferase (TCDCASULT), EC 2.8.2.14
   PAPS + taurochenodeoxycholate -> H+ + PAP + Taurochenodeoxycholic acid 3-sulfate  (cytosol)
   Genes: SULT2A1
   Evidence: PMID 16949895, 19131563, 25210150

84. HMR_1841, EC 6.2.1.-, 2.3.1.65
   AMP + H+ + PPi + taurolithocholate <-> ATP + lithocholate + taurine  (cytosol)
   Genes: BAAT or ENSG00000276559
   Evidence: PMID 11980911

85. Lithocholic acid 1beta-hydroxylase (HMR_1838), EC 1.14.13.97
   2 H+ + lithocholate + NADPH + O2 -> H2O + hyodeoxycholate + NADP+  (cytosol)
   Genes: CYP3A4

86. UDP-Glucuronosyltransferase (UGT) cytosolic (hyodeoxycholic acid) (HDCA24GSc), EC 2.4.1.17
   hyodeoxycholate + UDP-glucuronate -> H+ + UDP + Hyodeoxycholic acid-24glucuronide, HDCA-24G  (cytosol)
   Genes: UGT2A3 or UGT2A1 or UGT1A3 or ENSG00000278216
   Evidence: PMID 10529008, 8244999, 21995321, 23756265

87. UDP-Glucuronosyltransferase (UGT) cytosolic (hyodeoxycholic acid) (HDCA6GSc), EC 2.4.1.17
   hyodeoxycholate + UDP-glucuronate -> H+ + UDP + Hyodeoxycholic acid-6glucuronide, HDCA-6G  (cytosol)
   Genes: UGT2A3 or UGT2B4 or UGT2B7 or UGT2A1 or ENSG00000278216
   Evidence: PMID 10529008, 8244999, 23756265

88. HMR_1839, EC 1.14.13.95
   H+ + lithocholate + NADPH + O2 -> 3alpha,12alpha-dihydroxy-5beta-cholanate + H2O + NADP+  (cytosol)
   Genes: CYP8B1
   Evidence: PMID 11980911

89. Glycodeoxycholate Amidohydrolase (HMR_1834), EC 3.5.1.24
   3alpha,12alpha-dihydroxy-5beta-cholanate + glycine + H+ <-> glycodeoxycholate + H2O  (cytosol)

90. Glycodeoxycholic acid sulfotransferase (GDCASULT), EC 2.8.2.14
   glycodeoxycholate + PAPS -> H+ + PAP + Glycodeoxycholic acid 3-sulfate  (cytosol)
   Genes: SULT2A1
   Evidence: PMID 16949895, 19131563, 25210150

91. 3-dehydro-deoxycholic acid formation (3DHDCAS), EC 1.14.13.97
   3alpha,12alpha-dihydroxy-5beta-cholanate + H+ + NADPH + O2 -> 2 H2O + NADP+ + 3-dehydro-Deoxycholate  (cytosol)
   Genes: CYP3A4
   Evidence: PMID 15708356, 17263554

92. UDP-Glucuronosyltransferase (UGT) cytosolic (deoxycholic acid) (DCA24GSc), EC 2.4.1.17
   3alpha,12alpha-dihydroxy-5beta-cholanate + UDP-glucuronate -> UDP + Deoxycholic acid-24glucuronide, CDA-24G  (cytosol)
   Genes: UGT2B7 or UGT2A1
   Evidence: PMID 23756265, 21995321

93. UDP-Glucuronosyltransferase (UGT) cytosolic (deoxycholic acid) (DCA3GSc), EC 2.4.1.17
   3alpha,12alpha-dihydroxy-5beta-cholanate + UDP-glucuronate -> UDP + Deoxycholic acid-3glucuronide, CDA-3G  (cytosol)
   Genes: UGT2B7 or UGT2A1
   Evidence: PMID 23756265, 21995321

94. Deoxycholic acid sulfotransferase (DCASULT), EC 2.8.2.14
   3alpha,12alpha-dihydroxy-5beta-cholanate + PAPS -> H+ + PAP + Deoxycholic acid 3-sulfate  (cytosol)
   Genes: SULT2A1
   Evidence: PMID 16949895, 19131563, 25210150

95. HMR_1844, EC 6.2.1.-, 2.3.1.65
   AMP + glycolithocholate + H+ + PPi <-> ATP + glycine + lithocholate  (cytosol)
   Genes: BAAT or ENSG00000276559
   Evidence: PMID 11980911

96. HMR_1670, EC 2.3.1.65
   choloyl-CoA + glycine -> CoA + glycocholate  (cytosol)
   Genes: BAAT or ENSG00000276559
   Evidence: PMID 10884298, 12239217, 12543708, 15026425, 3741411, 6884990

97. Glycocholic acid sulfotransferase (GCASULT), EC 2.8.2.14
   glycocholate + PAPS -> H+ + PAP + Glycocholic acid 3-sulfate  (cytosol)
   Genes: SULT2A1
   Evidence: PMID 16949895, 19131563, 25210150

98. HMR_1722, EC 2.3.1.65
   chenodeoxycholoyl-CoA + glycine -> CoA + glycochenodeoxycholate  (cytosol)
   Genes: BAAT or ENSG00000276559
   Evidence: PMID 12810727, 6884990

99. Glycochenodeoxycholic acid sulfotransferase (GCDCASULT), EC 2.8.2.14
   glycochenodeoxycholate + PAPS -> H+ + PAP + Glycochenodeoxycholic acid 3-sulfate  (cytosol)
   Genes: SULT2A1
   Evidence: PMID 16949895, 19131563, 25210150

100. Formation of Glycoursodeoxycholate (HC02196c)
   glycine + Ursodeoxycholyl Coenzyme A -> CoA + glycoursodeoxycholate  (cytosol)
   Genes: BAAT or ENSG00000276559
   Evidence: PMID 11344576, 6631218

101. Transport of Bile Acid, Glycoursodeoxycholate, Active Transport (HC02196te)
   ATP [cytosol] + glycoursodeoxycholate [cytosol] + H2O [cytosol] -> ADP [cytosol] + glycoursodeoxycholate [extracellular] + H+ [cytosol] + Pi [cytosol]
   Genes: ABCB11 or ABCC3 or ABCC11 or ENSG00000276582
   Evidence: PMID 19498215

102. Glycoursodeoxycholic acid sulfotransferase (GUDCASULT), EC 2.8.2.14
   glycoursodeoxycholate + PAPS -> H+ + PAP + Glycoursodeoxycholic acid 3-sulfate  (cytosol)
   Genes: SULT2A1
   Evidence: PMID 16949895, 19131563, 25210150

103. 3-dehydro-lithocholic acid formation (3DHLCAS), EC 1.14.13.97
   H+ + lithocholate + NADPH + O2 -> 2 H2O + NADP+ + 3-dehydro-Lithocholate  (cytosol)
   Genes: CYP3A4
   Evidence: PMID 15708356, 17263554

104. UDP-Glucuronosyltransferase (UGT) cytosolic (lithocholic acid) (LCA24GSc), EC 2.4.1.17
   lithocholate + UDP-glucuronate -> UDP + Lithocholic acid-24glucuronide, CDCA-24G  (cytosol)
   Genes: UGT2A3 or UGT2B7 or UGT2A1 or UGT1A3 or ENSG00000278216
   Evidence: PMID 17058234, 23756265, 25210150

105. UDP-Glucuronosyltransferase (UGT) cytosolic (lithocholic acid) (LCA3GSc), EC 2.4.1.17
   lithocholate + UDP-glucuronate -> UDP + Lithocholic acid-3glucuronide, CDCA-3G  (cytosol)
   Genes: UGT2A3 or UGT2B7 or UGT2A1 or ENSG00000278216
   Evidence: PMID 17058234, 23756265, 25210150, 16749861, 10529008, 21995321

106. Lithocholic acid sulfotransferase (LCASULT), EC 2.8.2.14
   lithocholate + PAPS -> H+ + PAP + Lithocholic acid 3-sulfate  (cytosol)
   Genes: SULT2A1
   Evidence: PMID 16949895, 19131563, 25210150

107. HMR_3911, EC 1.8.1.3
   H+ + NADH + taurine <-> H2O + hypotaurine + NAD+  (cytosol)
   Evidence: PMID 13979247, 16680556, 7295801

108. HMR_4679, EC 1.13.11.19
   cysteamine + O2 <-> H+ + hypotaurine  (cytosol)
   Genes: ADO
   Evidence: PMID 17153586, 17581819, 3657558

109. HMR_8759
   2 hypotaurine + O2 -> 2 taurine  (cytosol)

110. Formation of Tauroursodeoxycholate (HC02195c)
   taurine + Ursodeoxycholyl Coenzyme A -> CoA + tauroursodeoxycholate  (cytosol)
   Genes: BAAT or ENSG00000276559
   Evidence: PMID 11344576, 6631218

111. Transport of Bile Acid, Tauroursodeoxycholate, Active Transport (HC02195te)
   ATP [cytosol] + H2O [cytosol] + tauroursodeoxycholate [cytosol] -> ADP [cytosol] + H+ [cytosol] + Pi [cytosol] + tauroursodeoxycholate [extracellular]
   Genes: ABCB11 or ABCC3 or ABCC11 or ENSG00000276582
   Evidence: PMID 19498215

112. Tauroursodeoxycholic acid sulfotransferase (TUDCASULT), EC 2.8.2.14
   PAPS + tauroursodeoxycholate -> H+ + PAP + Tauroursodeoxycholic acid 3-sulfate  (cytosol)
   Genes: SULT2A1
   Evidence: PMID 16949895, 19131563, 25210150

113. 3-dehydrocholic acid formation (3DHCAS), EC 1.14.13.97
   cholate + H+ + NADPH + O2 -> 2 H2O + NADP+ + 3-Dehydrocholic acid; 3oxo-7alpha,12alpha-Dihydroxy-5beta-cholan-24-oic acid  (cytosol)
   Genes: CYP3A4
   Evidence: PMID 15708356, 17263554

114. UDP-Glucuronosyltransferase (UGT) cytosolic (cholic acid) (CA24GSc), EC 2.4.1.17
   cholate + UDP-glucuronate -> UDP + Cholic acid-24glucuronide, CA-24G  (cytosol)
   Genes: UGT2A1
   Evidence: PMID 10529008, 8244999, 21995321, 23756265

115. Cholic acid sulfotransferase (CASULT), EC 2.8.2.14
   cholate + PAPS -> H+ + PAP + Cholic acid 3-sulfate  (cytosol)
   Genes: SULT2A1
   Evidence: PMID 16949895, 19131563, 25210150

116. HMR_1682, EC 1.14.13.15
   5beta-cholestane-3alpha,7alpha-diol + H+ + NADPH + O2 -> 5beta-cholestane-3alpha,7alpha,26-triol + H2O + NADP+  (mitochondria)
   Genes: CYP27A1
   Evidence: PMID 1708392, 2019602, 9660774

117. Cholestanetriol 26-Monooxygenase (HMR_1685), EC 1.14.13.15
   5beta-cholestane-3alpha,7alpha,26-triol + NADP+ -> 3alpha,7alpha-dihydroxy-5beta-cholestan-26-al + H+ + NADPH  (mitochondria)
   Genes: CYP27A1
   Evidence: PMID 1708392, 9660774

118. HMR_1693, EC 1.14.13.15
   3alpha,7alpha-dihydroxy-5beta-cholestan-26-al + NADPH + O2 -> 3alpha,7alpha-dihydroxy-5beta-cholestanate + H2O + NADP+  (mitochondria)
   Genes: CYP27A1
   Evidence: PMID 1708392, 9660774

119. RE1807 (RE1807M), EC 1.14.13.67
   3alpha,7alpha-dihydroxy-5beta-cholestan-26-al + H2O + NADP+ <-> 3alpha,7alpha-dihydroxy-5beta-cholestanate + 2 H+ + NADPH  (mitochondria)
   Genes: CYP27A1
   Evidence: PMID 9660774

120. RE1804M, EC 1.5.3.11
   5beta-cholestane-3alpha,7alpha,26-triol + NAD+ <-> 3alpha,7alpha-dihydroxy-5beta-cholestan-26-al + H+ + NADH  (mitochondria)
   Genes: CYP27A1
   Evidence: PMID 9660774

121. 5-Beta-Cytochrome P450, Family 27, Subfamily A, Polypeptide 1 (P45027A15m), EC 1.14.13.15
   5beta-cholestane-3alpha,7alpha,26-triol + H+ + NADPH + O2 -> 3alpha,7alpha-dihydroxy-5beta-cholestan-26-al + 2 H2O + NADP+  (mitochondria)
   Genes: CYP27A1

122. HMR_1687, EC 1.14.13.15
   5beta-cholestane-3alpha,7alpha-diol + H+ + NADPH + O2 -> 5beta-cholestane-3alpha,7alpha,27-triol + H2O + NADP+  (mitochondria)
   Genes: CYP27A1
   Evidence: PMID 11454857

123. HMR_1689, EC 1.14.13.15
   5beta-cholestane-3alpha,7alpha,27-triol + NAD+ -> 3alpha,7alpha-dihydroxy-5beta-cholestan-27-al + H+ + NADH  (mitochondria)
   Genes: CYP27A1
   Evidence: PMID 9660774